A KEGG organism pathway
Organism: Neisseria meningitidis FAM18 (serogroup C) (Prokaryotes > Bacteria > Betaproteobacteria > Neisseria)
Genes are placed on KEGG's reference pathway by orthology. The organism may not use every step.

Reaction sequence 1
(1) Acetyl-CoA <=> Acetyl phosphate. Acetyl-CoA + Orthophosphate <=> CoA + Acetyl phosphate (R00230, EC 2.3.1.8). Catalysed by phosphate acetyltransferase: NMC0575.
(2) Acetyl phosphate <=> Acetate. ATP + Acetate <=> ADP + Acetyl phosphate (R00315, EC 2.7.2.1). Catalysed by acetate kinase: ackA1 (NMC1447), ackA2 (NMC1727).

Further reactions
  L-Glutamate => 2-Oxoglutarate. L-Glutamate + NAD+ + H2O <=> 2-Oxoglutarate + Ammonia + NADH + H+ (R00243, EC 1.4.1.2). Catalysed by glutamate dehydrogenase: NMC1413.
  Taurine => 5-L-Glutamyl-taurine. (5-L-Glutamyl)-peptide + Taurine <=> Peptide + 5-L-Glutamyl-taurine (R01687, EC 2.3.2.2). Catalysed by gamma-glutamyltranspeptidase / glutathione hydrolase: ggt (NMC1018).

Name of this pathway: Taurine and hypotaurine metabolism - Neisseria meningitidis FAM18 (serogroup C)
KEGG pathway nmc00430
Class: Metabolism > Metabolism of other amino acids

Modules complete in this genome
  Phosphate acetyltransferase-acetate kinase pathway, acetyl-CoA => acetate (M00579)
